Butanoate metabolism in Escherichia coli KTE169
Subsystem of AGORA2 Escherichia coli KTE169, a genome-scale metabolic model of Escherichia coli KTE169, version 2.01. It holds 11 reactions and 12 genes.

1. 2-hydroxyglutarate dehydrogenase (2HYDOGDH), EC 1.1.99.2
   2-Oxoglutarate + H+ + NADH <=> 2-hydroxyglutarate + NAD+  (cytosol)
   Genes: WP_001350145.1

2. Acetyl-CoA:acetoacetyl-CoA transferase, reversible (ACACCTr), EC 2.8.3.8
   Acetoacetyl-CoA + Acetate <=> Acetoacetate + Acetyl-CoA  (cytosol)
   Genes: (A31M_RS09320 or A31M_RS12265) and (A31M_RS09315 or A31M_RS12265)

3. (R)-3-Hydroxybutanoate:NAD+ oxidoreductase (BDH), EC 1.1.1.30
   (R)-3-hydroxybutyrate + NAD+ <=> Acetoacetate + H+ + NADH  (cytosol)
   Genes: A31M_RS06900

4. Acetyl-CoA:butyrate-CoA transferase, reversible (BUTCTr), EC 2.8.3.8
   Acetate + Butanoyl-CoA <=> Acetyl-CoA + Butyrate  (cytosol)
   Genes: (A31M_RS12265 or A31M_RS09315) and (A31M_RS09320 or A31M_RS12265)

5. glutaryl-CoA dehydrogenase (GLUTCOADH2), EC 1.3.8.6
   FAD + glutaryl-CoA(5-) + H+ => crotonoyl-CoA(4-) + CO2 + FADH2  (cytosol)

6. acyl-CoA dehydrogenase (butanoyl-CoA) (ACOAD1), EC 1.3.8.1
   crotonoyl-CoA(4-) + H+ + NADH <=> Butanoyl-CoA + NAD+  (cytosol)
   Genes: A31M_RS19570

7. malate decarboxylating oxidoreductase (decarboxylating) (MALDDH), EC 1.1.1.83
   D-Malate + NAD+ => CO2 + NADH + Pyruvate  (cytosol)
   Genes: A31M_RS0125055 and A31M_RS0125055

8. acetoacetyl-CoA reductase reversible (PHPB2i)
   Acetoacetyl-CoA + H+ + NADPH => (S)-3-hydroxybutanoyl-CoA(4-) + NADP+  (cytosol)
   Genes: WP_000982270.1 or WP_000982270.1

9. (S)-3-Hydroxybutanoyl-coa[c] 3-epimerase (3HBCOAE), EC 5.1.2.3
   (S)-3-hydroxybutanoyl-CoA(4-) <=> (R)-3-hydroxybutanoyl-CoA(4-)  (cytosol)
   Genes: (A31M_RS00630 or A31M_RS08745) or (A31M_RS00630 or A31M_RS08745)

10. succinate-semialdehyde dehydrogenase (NAD), reversible (SSALxr), EC 1.2.1.16, 1.2.1.24
   H2O + NAD+ + Succinic semialdehyde <=> 2 H+ + NADH + Succinate  (cytosol)
   Genes: A31M_RS12930

11. succinate-semialdehyde dehydrogenase (NADP), reversible (SSALyr), EC 1.2.1.16
   H2O + NADP+ + Succinic semialdehyde <=> 2 H+ + NADPH + Succinate  (cytosol)
   Genes: A31M_RS07285

Genes: WP_001350145.1, A31M_RS00630, A31M_RS08745, A31M_RS09320, A31M_RS12265, A31M_RS09315, A31M_RS19570, A31M_RS06900, A31M_RS0125055, WP_000982270.1, A31M_RS12930, A31M_RS07285